Fructose and mannose metabolism in Xanthomonas campestris pv. raphani 756C
Subsystem of Path2Models BMID000000142645, a genome-scale metabolic model of Xanthomonas campestris pv. raphani 756C. It holds 14 reactions and 14 genes.
The model assigns no subsystems; reactions are grouped by the KEGG pathway of their KEGG reaction, so a group may be only a fragment of its pathway. Arrows are two-way because the pipeline did not curate directions.

1. D-fructose-1,6-bisphosphate D-glyceraldehyde-3-phosphate-lyase (glycerone-phosphate-forming), EC 4.1.2.13
   D-fructofuranose 1,6-bisphosphate(4-) <=> D-glyceraldehyde 3-phosphate + glycerone phosphate  (intracellular)
   Genes: XCR_3526

2. D-glyceraldehyde-3-phosphate aldose-ketose-isomerase, EC 5.3.1.1
   glycerone phosphate <=> D-glyceraldehyde 3-phosphate  (intracellular)
   Genes: XCR_2860

3. D-Fructose 1-phosphate D-glyceraldehyde-3-phosphate-lyase, EC 4.1.2.13
   D-glyceraldehyde + glycerone phosphate <=> D-fructofuranose 1-phosphate(2-)  (intracellular)
   Genes: XCR_3526

4. Protein-N(pai)-phosphohistidine:sugar N(pai)-phosphotransferase, EC 2.7.1.69
   2 H(+) + Protein histidine + D-fructofuranose 1-phosphate(2-) <=> beta-D-fructofuranose + Protein N(pi)-phospho-L-histidine  (intracellular)
   Genes: XCR_2650 or XCR_2652

5. alpha-D-Glucose aldose-ketose-isomerase, EC 5.3.1.5
   alpha-D-glucose <=> beta-D-fructofuranose  (intracellular)
   Genes: XCR_1998 or XCR_4421

6. ATP:D-fructose 6-phosphotransferase, EC 2.7.1.1, 2.7.1.4
   H(+) + ADP + beta-D-fructofuranose 6-phosphate(2-) <=> beta-D-fructofuranose + ATP  (intracellular)
   Genes: XCR_1777

7. ATP:D-fructose 1-phosphotransferase, EC 2.7.1.3
   H(+) + ADP + D-fructofuranose 1-phosphate(2-) <=> beta-D-fructofuranose + ATP  (intracellular)
   Genes: XCR_2650 or XCR_2652

8. ATP:D-fructose-1-phosphate 6-phosphotransferase, EC 2.7.1.56
   H(+) + D-fructofuranose 1,6-bisphosphate(4-) + ADP <=> ATP + D-fructofuranose 1-phosphate(2-)  (intracellular)
   Genes: XCR_2651

9. ATP:D-fructose-6-phosphate 1-phosphotransferase, EC 2.7.1.11
   H(+) + D-fructofuranose 1,6-bisphosphate(4-) + ADP <=> ATP + beta-D-fructofuranose 6-phosphate(2-)  (intracellular)
   Genes: XCR_3636 or XCR_0110

10. D-Fructose-1,6-bisphosphate 1-phosphohydrolase, EC 3.1.3.11
   H2O + D-fructofuranose 1,6-bisphosphate(4-) <=> beta-D-fructofuranose 6-phosphate(2-) + phosphate  (intracellular)
   Genes: XCR_0110 or XCR_3636

11. diphosphate:D-fructose-6-phosphate 1-phosphotransferase, EC 2.7.1.90
   H(+) + D-fructofuranose 1,6-bisphosphate(4-) + phosphate <=> diphosphate(3-) + beta-D-fructofuranose 6-phosphate(2-)  (intracellular)
   Genes: XCR_0110 or XCR_3636

12. beta-D-mannan hydrolases, EC 3.2.1.25, 3.2.1.78
   H2O + 1,4-beta-D-Mannan <=> D-mannopyranose  (intracellular)
   Genes: XCR_2021

13. D-mannose 6-phosphate 1,6-phosphomutase, EC 5.4.2.8
   alpha-D-mannose 1-phosphate(2-) <=> D-mannopyranose 6-phosphate(2-)  (intracellular)
   Genes: XCR_0432 or XCR_0775

14. GDP-mannose 4,6-hydro-lyase (GDP-4-dehydro-6-deoxy-D-mannose-forming), EC 4.2.1.47
   H2O + GDP-4-dehydro-6-deoxy-alpha-D-mannose(2-) <=> GDP-alpha-D-mannose  (intracellular)
   Genes: XCR_0759